Pathway: Metabolic pathways - Cellulomonas sp. H30R-01 (part 3 of 7)
KEGG pathway celh01100
Organism: Cellulomonas sp. H30R-01 (Prokaryotes > Bacteria > Actinomycetota > Cellulomonas)
Projected from a reference pathway through KEGG orthologs, so not all of it need apply to this organism.

## Reductive citrate cycle (Arnon-Buchanan cycle) (module M00173, partly present)
(3) Phosphoenolpyruvate <=> Oxaloacetate. Orthophosphate + Oxaloacetate <=> H2O + Phosphoenolpyruvate + CO2 (R00345, EC 4.1.1.31). Catalysed by phosphoenolpyruvate carboxylase: GXP71_08885.
(4) Oxaloacetate <=> (S)-Malate. Reaction R00342 (GXP71_10725), as in step 10 of module M00009.
(5) (S)-Malate <=> Fumarate. Reaction R01082 (GXP71_01165), as in step 9 of module M00009.
(6) Fumarate <=> Succinate. Reaction R02164 (GXP71_01470, GXP71_13710, GXP71_01465, sdhC, sdhD), as in step 8 of module M00009.
(7) Succinate <=> Succinyl-CoA. Reaction R00405 (sucD, sucC), as in step 7 of module M00009.
(8) Succinyl-CoA <=> 2-Oxoglutarate. Reaction R01197. No gene is listed for this step.
(9) 2-Oxoglutarate <=> Isocitrate. Reaction R00267 (GXP71_10730), as in step 3 of module M00009.
(10) Isocitrate <=> cis-Aconitate. Reaction R01900 (GXP71_07540), as in step 2 of module M00009.
(11) cis-Aconitate <=> Citrate. Reaction R01325 (GXP71_07540), as in step 2 of module M00009.
(12) Citrate <=> (3S)-Citryl-CoA. Reaction R01322. No gene is listed for this step.
(13) (3S)-Citryl-CoA <=> Oxaloacetate + Acetyl-CoA. Reaction R00354. No gene is listed for this step.

## Heme biosynthesis, plants and bacteria, glutamate => heme (module M00121, partly present)
(1) L-Glutamate <=> L-Glutamyl-tRNA(Glu). tRNA(Glu) + L-Glutamate + ATP <=> L-Glutamyl-tRNA(Glu) + Diphosphate + AMP (R05578, EC 6.1.1.17). Catalysed by glutamyl-tRNA synthetase: GXP71_02595.
(2) L-Glutamyl-tRNA(Glu) <=> (S)-4-Amino-5-oxopentanoate. Reaction R04109. No gene is listed for this step.
(3) (S)-4-Amino-5-oxopentanoate <=> 5-Aminolevulinate. 5-Aminolevulinate <=> (S)-4-Amino-5-oxopentanoate (R02272, EC 5.4.3.8). Catalysed by glutamate-1-semialdehyde 2,1-aminomutase: hemL (GXP71_17555).
(4) 5-Aminolevulinate <=> Porphobilinogen. 2 5-Aminolevulinate <=> Porphobilinogen + 2 H2O (R00036, EC 4.2.1.24). Catalysed by porphobilinogen synthase: hemB (GXP71_17560).
(5) Porphobilinogen <=> Hydroxymethylbilane. 4 Porphobilinogen + H2O <=> Hydroxymethylbilane + 4 Ammonia (R00084, EC 2.5.1.61). Catalysed by hydroxymethylbilane synthase: hemC (GXP71_17570).
(6) Hydroxymethylbilane <=> Uroporphyrinogen III. Hydroxymethylbilane <=> Uroporphyrinogen III + H2O (R03165, EC 4.2.1.75). Catalysed by uroporphyrinogen-III synthase: GXP71_09995, GXP71_17565.
(7) Uroporphyrinogen III <=> Coproporphyrinogen III. Uroporphyrinogen III <=> Coproporphyrinogen III + 4 CO2 (R03197, EC 4.1.1.37). Catalysed by uroporphyrinogen decarboxylase: hemE (GXP71_17580).
(8) Coproporphyrinogen III <=> Protoporphyrinogen IX. Reaction R03220 or R06895. No gene is listed for this step.
(9) Protoporphyrinogen IX <=> Protoporphyrin. Protoporphyrinogen IX + 3 Oxygen <=> Protoporphyrin + 3 Hydrogen peroxide (R03222, EC 1.3.3.4). Catalysed by protoporphyrinogen/coproporphyrinogen III oxidase: GXP71_17575. Alternatively: Protoporphyrinogen IX + 3 Quinone <=> Protoporphyrin + 3 Hydroquinone (R09489, EC 1.3.5.3). Catalysed by menaquinone-dependent protoporphyrinogen oxidase: GXP71_07960, GXP71_09960.
(10) Protoporphyrin <=> Heme. Protoporphyrin + Fe2+ <=> Heme + 2 H+ (R00310, EC 4.98.1.1). Catalysed by protoporphyrin/coproporphyrin ferrochelatase: GXP71_09925.

## Riboflavin biosynthesis, plants and bacteria, GTP => riboflavin/FMN/FAD (module M00125, partly present)
(1) GTP <=> 2,5-Diamino-6-(5-phospho-D-ribosylamino)pyrimidin-4(3H)-one. GTP + 4 H2O <=> Formate + 2,5-Diamino-6-(5-phospho-D-ribosylamino)pyrimidin-4(3H)-one + 2 Orthophosphate (R00425, EC 3.5.4.25). Catalysed by 3,4-dihydroxy 2-butanone 4-phosphate synthase / GTP cyclohydrolase II: ribB (GXP71_06710).
(2) 2,5-Diamino-6-(5-phospho-D-ribosylamino)pyrimidin-4(3H)-one <=> 5-Amino-6-(5'-phosphoribosylamino)uracil. 2,5-Diamino-6-(5-phospho-D-ribosylamino)pyrimidin-4(3H)-one + H2O <=> 5-Amino-6-(5'-phosphoribosylamino)uracil + Ammonia (R03459, EC 3.5.4.26). Catalysed by diaminohydroxyphosphoribosylaminopyrimidine deaminase / 5-amino-6-(5-phosphoribosylamino)uracil reductase: ribD (GXP71_06720).
(3) 5-Amino-6-(5'-phosphoribosylamino)uracil <=> 5-Amino-6-(5'-phospho-D-ribitylamino)uracil. 5-Amino-6-(5'-phospho-D-ribitylamino)uracil + NADP+ <=> 5-Amino-6-(5'-phosphoribosylamino)uracil + NADPH + H+ (R03458, EC 1.1.1.193). Catalysed by diaminohydroxyphosphoribosylaminopyrimidine deaminase / 5-amino-6-(5-phosphoribosylamino)uracil reductase: ribD.
(4) 5-Amino-6-(5'-phospho-D-ribitylamino)uracil <=> 5-Amino-6-(1-D-ribitylamino)uracil. Reaction R07280. No gene is listed for this step.
(5) New starting compound: D-Ribulose 5-phosphate <=> L-3,4-Dihydroxybutan-2-one 4-phosphate. D-Ribulose 5-phosphate <=> L-3,4-Dihydroxybutan-2-one 4-phosphate + Formate (R07281, EC 4.1.99.12). Catalysed by 3,4-dihydroxy 2-butanone 4-phosphate synthase / GTP cyclohydrolase II: ribB.
(6) 5-Amino-6-(1-D-ribitylamino)uracil + L-3,4-Dihydroxybutan-2-one 4-phosphate <=> 6,7-Dimethyl-8-(D-ribityl)lumazine. 5-Amino-6-(1-D-ribitylamino)uracil + L-3,4-Dihydroxybutan-2-one 4-phosphate <=> 6,7-Dimethyl-8-(D-ribityl)lumazine + 2 H2O + Orthophosphate (R04457, EC 2.5.1.78). Catalysed by 6,7-dimethyl-8-ribityllumazine synthase: GXP71_06705.
(7) 6,7-Dimethyl-8-(D-ribityl)lumazine <=> Riboflavin. 2 6,7-Dimethyl-8-(D-ribityl)lumazine <=> Riboflavin + 5-Amino-6-(1-D-ribitylamino)uracil (R00066, EC 2.5.1.9). Catalysed by riboflavin synthase: GXP71_06715.
(8) Riboflavin <=> FMN. ATP + Riboflavin <=> ADP + FMN (R00549, EC 2.7.1.26). Catalysed by riboflavin kinase / FMN adenylyltransferase: GXP71_04470.
(9) FMN <=> FAD. ATP + FMN <=> Diphosphate + FAD (R00161, EC 2.7.7.2). Catalysed by riboflavin kinase / FMN adenylyltransferase: GXP71_04470.

## Gluconeogenesis, oxaloacetate => fructose-6P (module M00003, partly present)
(1) Oxaloacetate <=> Phosphoenolpyruvate. GTP + Oxaloacetate <=> GDP + Phosphoenolpyruvate + CO2 (R00431, EC 4.1.1.32). Catalysed by phosphoenolpyruvate carboxykinase (GTP): GXP71_17035. Alternatively: ITP + Oxaloacetate <=> IDP + Phosphoenolpyruvate + CO2 (R00726, EC 4.1.1.32). Catalysed by phosphoenolpyruvate carboxykinase (GTP): GXP71_17035.
(2) Phosphoenolpyruvate <=> 2-Phospho-D-glycerate. Reaction R00658 (eno, GXP71_16765), as in step 9 of module M00001.
(3) 2-Phospho-D-glycerate <=> 3-Phospho-D-glycerate. Reaction R01518 (GXP71_19335), as in step 8 of module M00001.
(4) 3-Phospho-D-glycerate <=> 3-Phospho-D-glyceroyl phosphate. Reaction R01512 (GXP71_06220), as in step 7 of module M00001.
(5) 3-Phospho-D-glyceroyl phosphate <=> D-Glyceraldehyde 3-phosphate. Reaction R01061 (gap), as in step 6 of module M00001.
(6) D-Glyceraldehyde 3-phosphate <=> Glycerone phosphate. Reaction R01015 (GXP71_06225), as in step 5 of module M00001.
(7) Glycerone phosphate + D-Glyceraldehyde 3-phosphate <=> D-Fructose 1,6-bisphosphate. Reaction R01068 (fbaA), as in step 4 of module M00001.
(8) D-Fructose 1,6-bisphosphate <=> D-Fructose 6-phosphate. Reaction R00762. No gene is listed for this step.

## C5 isoprenoid biosynthesis, non-mevalonate pathway (module M00096, partly present)
(1) D-Glyceraldehyde 3-phosphate + Pyruvate <=> 1-Deoxy-D-xylulose 5-phosphate. Pyruvate + D-Glyceraldehyde 3-phosphate <=> 1-Deoxy-D-xylulose 5-phosphate + CO2 (R05636, EC 2.2.1.7). Catalysed by 1-deoxy-D-xylulose-5-phosphate synthase: dxs (GXP71_07495).
(2) 1-Deoxy-D-xylulose 5-phosphate <=> 2-C-Methyl-D-erythritol 4-phosphate. 2-C-Methyl-D-erythritol 4-phosphate + NADP+ <=> 1-Deoxy-D-xylulose 5-phosphate + NADPH + H+ (R05688, EC 1.1.1.267). Catalysed by 1-deoxy-D-xylulose-5-phosphate reductoisomerase: GXP71_04385.
(3) 2-C-Methyl-D-erythritol 4-phosphate <=> 4-(Cytidine 5'-diphospho)-2-C-methyl-D-erythritol. 2-C-Methyl-D-erythritol 4-phosphate + CTP <=> 4-(Cytidine 5'-diphospho)-2-C-methyl-D-erythritol + Diphosphate (R05633, EC 2.7.7.60). Catalysed by 2-C-methyl-D-erythritol 4-phosphate cytidylyltransferase: GXP71_19405.
(4) 4-(Cytidine 5'-diphospho)-2-C-methyl-D-erythritol <=> 2-Phospho-4-(cytidine 5'-diphospho)-2-C-methyl-D-erythritol. 4-(Cytidine 5'-diphospho)-2-C-methyl-D-erythritol + ATP <=> 2-Phospho-4-(cytidine 5'-diphospho)-2-C-methyl-D-erythritol + ADP (R05634, EC 2.7.1.148). Catalysed by 4-diphosphocytidyl-2-C-methyl-D-erythritol kinase: GXP71_00655.
(5) 2-Phospho-4-(cytidine 5'-diphospho)-2-C-methyl-D-erythritol <=> 2-C-Methyl-D-erythritol 2,4-cyclodiphosphate. 2-Phospho-4-(cytidine 5'-diphospho)-2-C-methyl-D-erythritol <=> 2-C-Methyl-D-erythritol 2,4-cyclodiphosphate + CMP (R05637, EC 4.6.1.12). Catalysed by 2-C-methyl-D-erythritol 2,4-cyclodiphosphate synthase: GXP71_19410.
(6) 2-C-Methyl-D-erythritol 2,4-cyclodiphosphate <=> 1-Hydroxy-2-methyl-2-butenyl 4-diphosphate. 2-C-Methyl-D-erythritol 2,4-cyclodiphosphate + 2 Reduced ferredoxin <=> 1-Hydroxy-2-methyl-2-butenyl 4-diphosphate + H2O + 2 Oxidized ferredoxin (R08689, EC 1.17.7.1). Catalysed by (E)-4-hydroxy-3-methylbut-2-enyl-diphosphate synthase: ispG (GXP71_04400). Alternatively: 1-Hydroxy-2-methyl-2-butenyl 4-diphosphate + H2O + Oxidized flavodoxin <=> 2-C-Methyl-D-erythritol 2,4-cyclodiphosphate + Reduced flavodoxin (R10859, EC 1.17.7.3). Catalysed by (E)-4-hydroxy-3-methylbut-2-enyl-diphosphate synthase: ispG.
(7) 1-Hydroxy-2-methyl-2-butenyl 4-diphosphate <=> Isopentenyl diphosphate. 1-Hydroxy-2-methyl-2-butenyl 4-diphosphate + 2 Reduced ferredoxin + 2 H+ <=> Isopentenyl diphosphate + 2 Oxidized ferredoxin + H2O (R05884, EC 1.17.7.4). Catalysed by 4-hydroxy-3-methylbut-2-en-1-yl diphosphate reductase: GXP71_01215.
(8) Isopentenyl diphosphate <=> Dimethylallyl diphosphate. Reaction R01123. No gene is listed for this step.

## Heme biosynthesis, bacteria, glutamyl-tRNA => coproporphyrin III => heme (module M00926, partly present)
(1) L-Glutamyl-tRNA(Glu) <=> (S)-4-Amino-5-oxopentanoate. Reaction R04109. No gene is listed for this step.
(2) (S)-4-Amino-5-oxopentanoate <=> 5-Aminolevulinate. Reaction R02272 (hemL), as in step 3 of module M00121.
(3) 5-Aminolevulinate <=> Porphobilinogen. Reaction R00036 (hemB), as in step 4 of module M00121.
(4) Porphobilinogen <=> Hydroxymethylbilane. Reaction R00084 (hemC), as in step 5 of module M00121.
(5) Hydroxymethylbilane <=> Uroporphyrinogen III. Reaction R03165 (GXP71_09995, GXP71_17565), as in step 6 of module M00121.
(6) Uroporphyrinogen III <=> Coproporphyrinogen III. Reaction R03197 (hemE), as in step 7 of module M00121.
(7) Coproporphyrinogen III <=> Coproporphyrin III. Coproporphyrinogen III + 3 Oxygen <=> Coproporphyrin III + 3 Hydrogen peroxide (R04178, EC 1.3.3.15). Catalysed by protoporphyrinogen/coproporphyrinogen III oxidase: GXP71_17575.
(8) Coproporphyrin III <=> Fe-coproporphyrin III. Fe-coproporphyrin III + 2 H+ <=> Coproporphyrin III + Fe2+ (R11329, EC 4.99.1.9). Catalysed by protoporphyrin/coproporphyrin ferrochelatase: GXP71_09925.
(9) Fe-coproporphyrin III <=> Heme. Fe-coproporphyrin III + 2 Hydrogen peroxide <=> Heme + 2 CO2 + 4 H2O (R11522, EC 1.3.98.5). Catalysed by hydrogen peroxide-dependent heme synthase: GXP71_09920.

## Leucine degradation, leucine => acetoacetate + acetyl-CoA (module M00036, partly present)
(1) L-Leucine <=> 4-Methyl-2-oxopentanoate. L-Leucine + 2-Oxoglutarate <=> 4-Methyl-2-oxopentanoate + L-Glutamate (R01090, EC 2.6.1.42). Catalysed by branched-chain amino acid aminotransferase: GXP71_02435, GXP71_07150.
(2) 4-Methyl-2-oxopentanoate + Enzyme N6-(lipoyl)lysine => [Dihydrolipoyllysine-residue (2-methylpropanoyl)transferase] S-(3-methylbutanoyl)dihydrolipoyllysine. 4-Methyl-2-oxopentanoate + Thiamin diphosphate <=> 3-Methyl-1-hydroxybutyl-ThPP + CO2 (R07601, EC 1.2.4.4). Catalysed by 2-oxoisovalerate dehydrogenase E1 component subunit alpha: pdhA (GXP71_03120), pdhA (GXP71_17640); 2-oxoisovalerate dehydrogenase E1 component subunit beta: GXP71_03115, GXP71_17645. Then: 3-Methyl-1-hydroxybutyl-ThPP + Enzyme N6-(lipoyl)lysine <=> [Dihydrolipoyllysine-residue (2-methylpropanoyl)transferase] S-(3-methylbutanoyl)dihydrolipoyllysine + Thiamin diphosphate (R07602, EC 1.2.4.4). Catalysed by 2-oxoisovalerate dehydrogenase E1 component subunit alpha: pdhA; 2-oxoisovalerate dehydrogenase E1 component subunit beta: GXP71_03115, GXP71_17645.
(3) [Dihydrolipoyllysine-residue (2-methylpropanoyl)transferase] S-(3-methylbutanoyl)dihydrolipoyllysine <=> 3-Methylbutanoyl-CoA + Enzyme N6-(dihydrolipoyl)lysine. 3-Methylbutanoyl-CoA + Enzyme N6-(dihydrolipoyl)lysine <=> CoA + [Dihydrolipoyllysine-residue (2-methylpropanoyl)transferase] S-(3-methylbutanoyl)dihydrolipoyllysine (R04097, EC 2.3.1.168). Catalysed by 2-oxoisovalerate dehydrogenase E2 component (dihydrolipoyl transacylase): GXP71_03110, GXP71_17650.
(4) Enzyme N6-(dihydrolipoyl)lysine <=> Enzyme N6-(lipoyl)lysine. Reaction R07618 (lpdA), as in step 6 of module M00009.
(5) From the product of step 3: 3-Methylbutanoyl-CoA <=> 3-Methylcrotonyl-CoA. 3-Methylbutanoyl-CoA + FAD <=> 3-Methylcrotonyl-CoA + FADH2 (R04095, EC 1.3.8.7). Catalysed by acyl-CoA dehydrogenase: GXP71_02780.
(6) 3-Methylcrotonyl-CoA <=> 3-Methylglutaconyl-CoA. ATP + 3-Methylcrotonyl-CoA + HCO3- <=> ADP + Orthophosphate + 3-Methylglutaconyl-CoA (R04138, EC 6.4.1.4). Catalysed by 3-methylcrotonyl-CoA carboxylase alpha subunit: GXP71_03135; 3-methylcrotonyl-CoA carboxylase beta subunit: GXP71_03130.
(7) 3-Methylglutaconyl-CoA <=> (S)-3-Hydroxy-3-methylglutaryl-CoA. Reaction R02085. No gene is listed for this step.
(8) (S)-3-Hydroxy-3-methylglutaryl-CoA <=> Acetoacetate. Reaction R01360. No gene is listed for this step.

## Menaquinone biosynthesis, chorismate (+ polyprenyl-PP) => menaquinol (module M00116, partly present)
(1) Chorismate <=> Isochorismate (R01717, EC 5.4.4.2). Catalysed by menaquinone-specific isochorismate synthase: GXP71_11695.
(2) Isochorismate <=> 2-Succinyl-5-enolpyruvyl-6-hydroxy-3-cyclohexene-1-carboxylate. Isochorismate + 2-Oxoglutarate <=> 2-Succinyl-5-enolpyruvyl-6-hydroxy-3-cyclohexene-1-carboxylate + CO2 (R08165, EC 2.2.1.9). Catalysed by 2-succinyl-5-enolpyruvyl-6-hydroxy-3-cyclohexene-1-carboxylate synthase: menD (GXP71_11705).
(3) 2-Succinyl-5-enolpyruvyl-6-hydroxy-3-cyclohexene-1-carboxylate <=> (1R,6R)-6-Hydroxy-2-succinylcyclohexa-2,4-diene-1-carboxylate. Reaction R08166. No gene is listed for this step.
(4) (1R,6R)-6-Hydroxy-2-succinylcyclohexa-2,4-diene-1-carboxylate <=> 2-Succinylbenzoate. 2-Succinylbenzoate + H2O <=> (1R,6R)-6-Hydroxy-2-succinylcyclohexa-2,4-diene-1-carboxylate (R04031, EC 4.2.1.113). Catalysed by o-succinylbenzoate synthase: GXP71_11710.
(5) 2-Succinylbenzoate <=> 2-Succinylbenzoyl-CoA. ATP + 2-Succinylbenzoate + CoA <=> AMP + Diphosphate + 2-Succinylbenzoyl-CoA (R04030, EC 6.2.1.26). Catalysed by o-succinylbenzoate---CoA ligase: GXP71_11740.
(6) 2-Succinylbenzoyl-CoA <=> 1,4-Dihydroxy-2-naphthoyl-CoA. 2-Succinylbenzoyl-CoA <=> 1,4-Dihydroxy-2-naphthoyl-CoA + H2O (R07263, EC 4.1.3.36). Catalysed by naphthoate synthase: GXP71_11725.
(7) 1,4-Dihydroxy-2-naphthoyl-CoA <=> 1,4-Dihydroxy-2-naphthoate. Reaction R07262. No gene is listed for this step.
(8) 1,4-Dihydroxy-2-naphthoate + all-trans-Polyprenyl diphosphate <=> Demethylmenaquinol. all-trans-Polyprenyl diphosphate + 1,4-Dihydroxy-2-naphthoate <=> Demethylmenaquinol + Diphosphate + CO2 (R10757, EC 2.5.1.74). Catalysed by 1,4-dihydroxy-2-naphthoate polyprenyltransferase: GXP71_11745.
(9) Demethylmenaquinol <=> Menaquinol. Demethylmenaquinol + S-Adenosyl-L-methionine <=> Menaquinol + S-Adenosyl-L-homocysteine (R09736, EC 2.1.1.163). Catalysed by demethylmenaquinone methyltransferase / 2-methoxy-6-polyprenyl-1,4-benzoquinol methylase: GXP71_11690.

## Siroheme biosynthesis, glutamyl-tRNA => siroheme (module M00846, partly present)
(1) L-Glutamyl-tRNA(Glu) <=> (S)-4-Amino-5-oxopentanoate. Reaction R04109. No gene is listed for this step.
(2) (S)-4-Amino-5-oxopentanoate <=> 5-Aminolevulinate. Reaction R02272 (hemL), as in step 3 of module M00121.
(3) 5-Aminolevulinate <=> Porphobilinogen. Reaction R00036 (hemB), as in step 4 of module M00121.
(4) Porphobilinogen <=> Hydroxymethylbilane. Reaction R00084 (hemC), as in step 5 of module M00121.
(5) Hydroxymethylbilane <=> Uroporphyrinogen III. Reaction R03165 (GXP71_09995, GXP71_17565), as in step 6 of module M00121.
(6) Uroporphyrinogen III <=> Precorrin 2. 2 S-Adenosyl-L-methionine + Uroporphyrinogen III <=> 2 S-Adenosyl-L-homocysteine + Precorrin 2 (R03194, EC 2.1.1.107). Catalysed by uroporphyrin-III C-methyltransferase / precorrin-2 dehydrogenase / sirohydrochlorin ferrochelatase: cobA (GXP71_07415), cobA (GXP71_10000).
(7) Precorrin 2 <=> Sirohydrochlorin. Precorrin 2 + NAD+ <=> Sirohydrochlorin + NADH + H+ (R03947, EC 1.3.1.76). Catalysed by uroporphyrin-III C-methyltransferase / precorrin-2 dehydrogenase / sirohydrochlorin ferrochelatase: cobA.
(8) Sirohydrochlorin <=> Siroheme. Siroheme + 2 H+ <=> Fe2+ + Sirohydrochlorin (R02864, EC 4.99.1.4). Catalysed by uroporphyrin-III C-methyltransferase / precorrin-2 dehydrogenase / sirohydrochlorin ferrochelatase: cobA.

## Shikimate pathway, phosphoenolpyruvate + erythrose-4P => chorismate (module M00022, partly present)
(1) Phosphoenolpyruvate + D-Erythrose 4-phosphate <=> 2-Dehydro-3-deoxy-D-arabino-heptonate 7-phosphate. Phosphoenolpyruvate + D-Erythrose 4-phosphate + H2O <=> 2-Dehydro-3-deoxy-D-arabino-heptonate 7-phosphate + Orthophosphate (R01826, EC 2.5.1.54). Catalysed by 3-deoxy-7-phosphoheptulonate synthase: GXP71_07710.
(2) 2-Dehydro-3-deoxy-D-arabino-heptonate 7-phosphate <=> 3-Dehydroquinate. 2-Dehydro-3-deoxy-D-arabino-heptonate 7-phosphate <=> 3-Dehydroquinate + Orthophosphate (R03083, EC 4.2.3.4). Catalysed by 3-dehydroquinate synthase: GXP71_06865.
(3) 3-Dehydroquinate <=> 3-Dehydroshikimate. 3-Dehydroquinate <=> 3-Dehydroshikimate + H2O (R03084, EC 4.2.1.10). Catalysed by 3-dehydroquinate dehydratase II: GXP71_06860.
(4) 3-Dehydroshikimate <=> Shikimate. Reaction R02413. No gene is listed for this step.
(5) Shikimate <=> Shikimate 3-phosphate. ATP + Shikimate <=> ADP + Shikimate 3-phosphate (R02412, EC 2.7.1.71). Catalysed by shikimate kinase: GXP71_06870.
(6) Shikimate 3-phosphate <=> 5-O-(1-Carboxyvinyl)-3-phosphoshikimate. Phosphoenolpyruvate + Shikimate 3-phosphate <=> Orthophosphate + 5-O-(1-Carboxyvinyl)-3-phosphoshikimate (R03460, EC 2.5.1.19). Catalysed by 3-phosphoshikimate 1-carboxyvinyltransferase: aroA (GXP71_02625), aroA (GXP71_16800).
(7) 5-O-(1-Carboxyvinyl)-3-phosphoshikimate <=> Chorismate. 5-O-(1-Carboxyvinyl)-3-phosphoshikimate <=> Chorismate + Orthophosphate (R01714, EC 4.2.3.5). Catalysed by chorismate synthase: aroC (GXP71_06885).

## Tryptophan biosynthesis, chorismate => tryptophan (module M00023, partly present)
(1) Chorismate <=> Anthranilate. Chorismate + Ammonia <=> Anthranilate + Pyruvate + H2O (R00985, EC 4.1.3.27). Catalysed by anthranilate synthase component I: GXP71_05860. Alternatively: Chorismate + L-Glutamine <=> Anthranilate + Pyruvate + L-Glutamate (R00986, EC 4.1.3.27). Catalysed by anthranilate synthase component I: GXP71_05860.
(2) Anthranilate <=> N-(5-Phospho-D-ribosyl)anthranilate. N-(5-Phospho-D-ribosyl)anthranilate + Diphosphate <=> Anthranilate + 5-Phospho-alpha-D-ribose 1-diphosphate (R01073, EC 2.4.2.18). Catalysed by anthranilate phosphoribosyltransferase: trpD (GXP71_07765).
(3) N-(5-Phospho-D-ribosyl)anthranilate <=> 1-(2-Carboxyphenylamino)-1-deoxy-D-ribulose 5-phosphate (R03509, EC 5.3.1.24). Catalysed by phosphoribosyl isomerase A: priA.
(4) 1-(2-Carboxyphenylamino)-1-deoxy-D-ribulose 5-phosphate <=> Indoleglycerol phosphate. 1-(2-Carboxyphenylamino)-1-deoxy-D-ribulose 5-phosphate <=> Indoleglycerol phosphate + CO2 + H2O (R03508, EC 4.1.1.48). Catalysed by indole-3-glycerol phosphate synthase: trpC (GXP71_05890).
(5) Indoleglycerol phosphate <=> L-Tryptophan. L-Serine + Indoleglycerol phosphate <=> L-Tryptophan + D-Glyceraldehyde 3-phosphate + H2O (R02722, EC 4.2.1.20). Catalysed by tryptophan synthase alpha chain: GXP71_05900; tryptophan synthase beta chain: trpB (GXP71_05895); tryptophan synthase beta chain: GXP71_05080.

## De novo pyrimidine biosynthesis, glutamine (+ PRPP) => UMP (module M00051, partly present)
(1) L-Glutamine <=> Carbamoyl phosphate. Reaction R00575 (carB, GXP71_12380, carA), as in step 2 of module M00978.
(2) Carbamoyl phosphate <=> N-Carbamoyl-L-aspartate. Carbamoyl phosphate + L-Aspartate <=> Orthophosphate + N-Carbamoyl-L-aspartate (R01397, EC 2.1.3.2). Catalysed by aspartate carbamoyltransferase catalytic subunit: GXP71_06800.
(3) N-Carbamoyl-L-aspartate <=> (S)-Dihydroorotate. (S)-Dihydroorotate + H2O <=> N-Carbamoyl-L-aspartate (R01993, EC 3.5.2.3). Catalysed by dihydroorotase: GXP71_06795.
(4) (S)-Dihydroorotate <=> Orotate. (S)-Dihydroorotate + Quinone <=> Orotate + Hydroquinone (R01868, EC 1.3.5.2). Catalysed by dihydroorotate dehydrogenase: GXP71_07895.
(5) Orotate + 5-Phospho-alpha-D-ribose 1-diphosphate <=> Orotidine 5'-phosphate. Orotidine 5'-phosphate + Diphosphate <=> Orotate + 5-Phospho-alpha-D-ribose 1-diphosphate (R01870, EC 2.4.2.10). Catalysed by orotate phosphoribosyltransferase: GXP71_13525.
(6) Orotidine 5'-phosphate <=> UMP. Orotidine 5'-phosphate <=> UMP + CO2 (R00965, EC 4.1.1.23). Catalysed by orotidine-5'-phosphate decarboxylase: pyrF (GXP71_06775).

## Formaldehyde assimilation, serine pathway (module M00346, partly present)
(1) Glycine <=> L-Serine. 5,10-Methylenetetrahydrofolate + Glycine + H2O <=> Tetrahydrofolate + L-Serine (R00945, EC 2.1.2.1). Catalysed by glycine hydroxymethyltransferase: GXP71_10655.
(2) L-Serine <=> Hydroxypyruvate. Reaction R00588. No gene is listed for this step.
(3) Hydroxypyruvate <=> D-Glycerate. Reaction R01388. No gene is listed for this step.
(4) D-Glycerate <=> 2-Phospho-D-glycerate. D-Glycerate + ATP <=> 2-Phospho-D-glycerate + ADP (R08572, EC 2.7.1.165). Catalysed by glycerate 2-kinase: GXP71_07840; glycerate 2-kinase: GXP71_16775.
(5) 2-Phospho-D-glycerate <=> Phosphoenolpyruvate. Reaction R00658 (eno, GXP71_16765), as in step 9 of module M00001.
(6) Phosphoenolpyruvate <=> Oxaloacetate. Reaction R00345 (GXP71_08885), as in step 3 of module M00173.
(7) Oxaloacetate <=> (S)-Malate. Reaction R00342 (GXP71_10725), as in step 10 of module M00009.
(8) (S)-Malate <=> L-Malyl-CoA. Reaction R01256. No gene is listed for this step.
(9) L-Malyl-CoA <=> Glyoxylate. Reaction R00473. No gene is listed for this step.
(10) Glyoxylate <=> Glycine. Reaction R00588. No gene is listed for this step.

## Trehalose biosynthesis, D-glucose-1P => trehalose (module M00565, partly present)
(1) D-Glucose 1-phosphate <=> ADP-glucose. ATP + D-Glucose 1-phosphate <=> Diphosphate + ADP-glucose (R00948, EC 2.7.7.27). Catalysed by glucose-1-phosphate adenylyltransferase: glgC (GXP71_05385).
(2) ADP-glucose <=> Amylose. Reaction R02421. No gene is listed for this step.
(3) Amylose <=> Starch (R02110, EC 2.4.1.18). Catalysed by 1,4-alpha-glucan branching enzyme: glgB (GXP71_02035).
(4) Starch <=> Maltodextrin. Starch + n H2O <=> (n+1) Maltodextrin (R11261, EC 3.2.1.68). Catalysed by isoamylase: glgX (GXP71_02100), glgX (GXP71_07365).
(5) Maltodextrin <=> 1-alpha-D-[(1->4)-alpha-D-Glucosyl](n-1)-alpha-D-glucopyranoside (R01824, EC 5.4.99.15). Catalysed by (1->4)-alpha-D-glucan 1-alpha-D-glucosylmutase: treY (GXP71_07370).
(6) 1-alpha-D-[(1->4)-alpha-D-Glucosyl](n-1)-alpha-D-glucopyranoside <=> alpha,alpha-Trehalose. 1-alpha-D-[(1->4)-alpha-D-Glucosyl](n-1)-alpha-D-glucopyranoside + H2O <=> alpha,alpha-Trehalose + Maltodextrin (R11256, EC 3.2.1.141). Catalysed by maltooligosyltrehalose trehalohydrolase: treZ (GXP71_07375).

## Pyrimidine degradation, uracil => beta-alanine, thymine => 3-aminoisobutanoate (module M00046, partly present)
(1) Uracil <=> 5,6-Dihydrouracil. Reaction R00978 or R00977. No gene is listed for this step.
(2) 5,6-Dihydrouracil <=> 3-Ureidopropionate. 5,6-Dihydrouracil + H2O <=> 3-Ureidopropionate (R02269, EC 3.5.2.2). Catalysed by dihydropyrimidinase: hydA (GXP71_04100).
(3) 3-Ureidopropionate <=> beta-Alanine. 3-Ureidopropionate + H2O <=> beta-Alanine + CO2 + Ammonia (R00905, EC 3.5.1.6). Catalysed by beta-ureidopropionase: GXP71_04095; beta-ureidopropionase / N-carbamoyl-L-amino-acid hydrolase: GXP71_16835.
(4) New starting compound: Thymine <=> (R)-5,6-Dihydrothymine. Reaction R01415 or R11026. No gene is listed for this step.
(5) (R)-5,6-Dihydrothymine <=> (R)-3-Ureidoisobutyrate. (R)-5,6-Dihydrothymine + H2O <=> (R)-3-Ureidoisobutyrate (R03055, EC 3.5.2.2). Catalysed by dihydropyrimidinase: hydA.
(6) (R)-3-Ureidoisobutyrate <=> (R)-3-Amino-2-methylpropanoate. (R)-3-Ureidoisobutyrate + H2O <=> (R)-3-Amino-2-methylpropanoate + CO2 + Ammonia (R04666, EC 3.5.1.6). Catalysed by beta-ureidopropionase: GXP71_04095; beta-ureidopropionase / N-carbamoyl-L-amino-acid hydrolase: GXP71_16835.

## NAD biosynthesis, aspartate => quinolinate => NAD (module M00115, partly present)
(1) L-Aspartate <=> Iminoaspartate. Reaction R00481 or R07410 or R07407. No gene is listed for this step.
(2) Iminoaspartate <=> Quinolinate. Quinolinate + 2 H2O + Orthophosphate <=> Iminoaspartate + Glycerone phosphate (R04292, EC 2.5.1.72). Catalysed by quinolinate synthase: nadA (GXP71_07845).
(3) Quinolinate <=> Nicotinate D-ribonucleotide. Nicotinate D-ribonucleotide + Diphosphate + CO2 <=> Quinolinate + 5-Phospho-alpha-D-ribose 1-diphosphate (R03348, EC 2.4.2.19). Catalysed by nicotinate-nucleotide pyrophosphorylase (carboxylating): nadC (GXP71_19280).
(4) Nicotinate D-ribonucleotide <=> Deamino-NAD+. ATP + Nicotinate D-ribonucleotide <=> Diphosphate + Deamino-NAD+ (R03005, EC 2.7.7.18). Catalysed by nicotinate-nucleotide adenylyltransferase: GXP71_09185.
(5) Deamino-NAD+ <=> NAD+. ATP + Deamino-NAD+ + L-Glutamine + H2O <=> AMP + Diphosphate + NAD+ + L-Glutamate (R00257, EC 6.3.5.1). Catalysed by NAD+ synthase (glutamine-hydrolysing): GXP71_08075, GXP71_12620.

## Pantothenate biosynthesis, valine/L-aspartate => pantothenate (module M00119, partly present)
(1) L-Valine <=> 3-Methyl-2-oxobutanoic acid. Reaction R01214 (GXP71_02435, GXP71_07150), as in step 5 of module M00019.
(2) 3-Methyl-2-oxobutanoic acid <=> 2-Dehydropantoate. 5,10-Methylenetetrahydrofolate + 3-Methyl-2-oxobutanoic acid + H2O <=> Tetrahydrofolate + 2-Dehydropantoate (R01226, EC 2.1.2.11). Catalysed by 3-methyl-2-oxobutanoate hydroxymethyltransferase: panB (GXP71_08080).
(3) 2-Dehydropantoate <=> (R)-Pantoate. Reaction R02472. No gene is listed for this step.
(4) New starting compound: L-Aspartate <=> beta-Alanine. L-Aspartate <=> beta-Alanine + CO2 (R00489, EC 4.1.1.11, 4.1.1.15). Catalysed by aspartate 1-decarboxylase: GXP71_19265; glutamate decarboxylase: GXP71_03665.
(5) (R)-Pantoate + beta-Alanine <=> Pantothenate. ATP + (R)-Pantoate + beta-Alanine <=> AMP + Diphosphate + Pantothenate (R02473, EC 6.3.2.1). Catalysed by pantoate--beta-alanine ligase: GXP71_19260.

## F420 biosynthesis, archaea (module M00378, partly present)
(1) 5-Amino-6-(1-D-ribitylamino)uracil <=> 5-Amino-5-(4-hydroxybenzyl)-6-(D-ribitylimino)-5,6-dihydrouracil. Reaction R12161. No gene is listed for this step.
(2) 5-Amino-5-(4-hydroxybenzyl)-6-(D-ribitylimino)-5,6-dihydrouracil <=> 7,8-Didemethyl-8-hydroxy-5-deazariboflavin. Reaction R12162. No gene is listed for this step.
(3) New starting compound: (2S)-2-Phospholactate <=> (2S)-Lactyl-2-diphospho-5'-guanosine. (2S)-2-Phospholactate + GTP <=> (2S)-Lactyl-2-diphospho-5'-guanosine + Diphosphate (R09397, EC 2.7.7.68). Catalysed by 2-phospho-L-lactate/phosphoenolpyruvate guanylyltransferase: cofC (GXP71_04065).
(4) (2S)-Lactyl-2-diphospho-5'-guanosine + 7,8-Didemethyl-8-hydroxy-5-deazariboflavin <=> Coenzyme F420-0. 7,8-Didemethyl-8-hydroxy-5-deazariboflavin + (2S)-Lactyl-2-diphospho-5'-guanosine <=> Coenzyme F420-0 + GMP (R09398, EC 2.7.8.28). Catalysed by LPPG:FO 2-phospho-L-lactate transferase: GXP71_04070.
(5) Coenzyme F420-0 <=> Coenzyme F420-1. Coenzyme F420-0 + GTP + L-Glutamate <=> Coenzyme F420-1 + GDP + Orthophosphate (R09399, EC 6.3.2.31). Catalysed by coenzyme F420-0:L-glutamate ligase / coenzyme F420-1:gamma-L-glutamate ligase: GXP71_04025.
(6) Coenzyme F420-1 <=> Coenzyme F420. Coenzyme F420-1 + GTP + L-Glutamate <=> Coenzyme F420 + GDP + Orthophosphate (R09400, EC 6.3.2.34). Catalysed by coenzyme F420-0:L-glutamate ligase / coenzyme F420-1:gamma-L-glutamate ligase: GXP71_04025.

## Assimilatory sulfate reduction, sulfate => H2S (module M00176, partly present)
(1) Sulfate <=> Adenylyl sulfate. ATP + Sulfate <=> Diphosphate + Adenylyl sulfate (R00529, EC 2.7.7.4). Catalysed by sulfate adenylyltransferase subunit 1: GXP71_07410; sulfate adenylyltransferase subunit 2: cysD (GXP71_07405).
(2) Adenylyl sulfate <=> 3'-Phosphoadenylyl sulfate. Reaction R00509. No gene is listed for this step.
(3) 3'-Phosphoadenylyl sulfate <=> Sulfite. Thioredoxin + 3'-Phosphoadenylyl sulfate <=> Thioredoxin disulfide + Sulfite + Adenosine 3',5'-bisphosphate (R02021, EC 1.8.4.8). Catalysed by phosphoadenosine phosphosulfate reductase: GXP71_07400.
(4) Sulfite <=> Hydrogen sulfide. Hydrogen sulfide + 3 NADP+ + 3 H2O <=> Sulfite + 3 NADPH + 3 H+ (R00858, EC 1.8.1.2). Catalysed by sulfite reductase (NADPH) flavoprotein alpha-component: GXP71_10040. Alternatively: Hydrogen sulfide + 6 Oxidized ferredoxin + 3 H2O <=> Sulfite + 6 Reduced ferredoxin + 6 H+ (R00859, EC 1.8.7.1). Catalysed by sulfite reductase (ferredoxin): GXP71_07390.

## Fatty acid biosynthesis, initiation (module M00082, partly present)
(1) Acetyl-CoA <=> Malonyl-CoA. ATP + Acetyl-CoA + HCO3- <=> ADP + Orthophosphate + Malonyl-CoA (R00742, EC 6.4.1.2). Catalysed by acetyl-CoA/propionyl-CoA/long-chain acyl-CoA carboxylase, biotin carboxylase, biotin carboxyl carrier protein: GXP71_01600.
(2) Malonyl-CoA <=> Malonyl-[acyl-carrier protein]. Malonyl-CoA + Acyl-carrier protein <=> CoA + Malonyl-[acyl-carrier protein] (R01626, EC 2.3.1.39). Catalysed by [acyl-carrier-protein] S-malonyltransferase: GXP71_08240.
